blankName (saracardoso/Metabolic_Models): Drug metabolism (part 2 of 4)
Organism: Homo sapiens
572 reactions and 55 genes.

143. 3-alpha-iso-pravastatin exit into portal blood (MAR12384)
   3-alpha-iso-pravastatin [cytosol] <-> 3-alpha-iso-pravastatin [extracellular]
   Evidence: PMID 11192473

144. isomerization of pravastatin to 6-epi-pravastatin in hepatocytes (MAR12430)
   pravastatin -> 6-epipravastatin  (cytosol)
   Evidence: PMID 9929499, 1680649, 11192473, 9804052 Closed in the default model.

145. efflux of 6-epipravastatin into bile (MAR12428)
   ATP [cytosol] + H2O [cytosol] + 6-epipravastatin [cytosol] -> ADP [cytosol] + H+ [cytosol] + Pi [cytosol] + 6-epipravastatin [extracellular]
   Genes: ABCC2 or ABCB11 or ABCG2
   Evidence: PMID 16714062, 17177112 Closed in the default model.

146. 6-epi-pravastatin exit into portal blood (MAR12429)
   6-epipravastatin [cytosol] <-> 6-epipravastatin [extracellular]
   Evidence: PMID 11192473

147. pravastatin efflux into lumen for excretion into feces (MAR12821)
   ATP [cytosol] + H2O [cytosol] + pravastatin [cytosol] -> ADP [cytosol] + H+ [cytosol] + Pi [cytosol] + pravastatin [extracellular]
   Genes: ABCC2 or ABCG2
   Evidence: PMID 17177112
   Rhea 63909, 63908 Closed in the default model.

148. uptake of pravastatin by enterocytes via proton coupled mechanism (MAR12825)
   H+ [extracellular] + pravastatin [extracellular] -> H+ [cytosol] + pravastatin [cytosol]
   Evidence: PMID 11192473, 1680649, 11192473 Closed in the default model.

149. pravastatin exit into portal blood (MAR12827)
   pravastatin [cytosol] -> pravastatin [extracellular]
   Evidence: PMID 11192473 Closed in the default model.

150. PVSitr (MAR12979)
   pravastatin [cytosol] <-> pravastatin [endoplasmic reticulum]

151. conversion of pravastatin to 3-alpha-5-beta-dihydroxy pravastatin in entercoytes (MAR12360), EC 1.14.13.-
   H+ + 2 NADPH + 2 O2 + pravastatin -> 2 H2O + 2 NADP+ + 3'-alpha,5'beta-dihydroxy-pravastatin / 3'-alpha5'beta6'beta-trihydroxy pravastatin  (endoplasmic reticulum)
   Genes: CYP3A4
   Evidence: PMID 9929499, 1680649, 9804052, 11192473 Closed in the default model.

152. 35DHPVSitr (MAR12889)
   3'-alpha,5'beta-dihydroxy-pravastatin / 3'-alpha5'beta6'beta-trihydroxy pravastatin [endoplasmic reticulum] -> 3'-alpha,5'beta-dihydroxy-pravastatin / 3'-alpha5'beta6'beta-trihydroxy pravastatin [cytosol] Closed in the default model.

153. 3-alpha-5-beta-dihydroxy pravastatin exit into portal blood (MAR12361)
   3'-alpha,5'beta-dihydroxy-pravastatin / 3'-alpha5'beta6'beta-trihydroxy pravastatin [cytosol] <-> 3'-alpha,5'beta-dihydroxy-pravastatin / 3'-alpha5'beta6'beta-trihydroxy pravastatin [extracellular]
   Evidence: PMID 11192473

154. oxidation of pravastatin to 3-hydroxy pravastatin in hepatocytes (MAR12375), EC 1.14.13.-, 1.14.13.30
   H+ + NADPH + O2 + pravastatin -> H2O + NADP+ + 3'-S-hydroxy-pravastatin  (endoplasmic reticulum)
   Genes: CYP3A4 or CYP4F2 or CYP4F3
   Evidence: PMID 9929499, 1680649, 9804052, 11192473 Closed in the default model.

155. 3HPVSitr (MAR12894)
   3'-S-hydroxy-pravastatin [endoplasmic reticulum] -> 3'-S-hydroxy-pravastatin [cytosol] Closed in the default model.

156. efflux of 3-S-hydroxy-pravastatin into bile (MAR12376)
   ATP [cytosol] + H2O [cytosol] + 3'-S-hydroxy-pravastatin [cytosol] -> ADP [cytosol] + H+ [cytosol] + Pi [cytosol] + 3'-S-hydroxy-pravastatin [extracellular]
   Genes: ABCC2 or ABCB11 or ABCG2
   Evidence: PMID 16714062, 17177112 Closed in the default model.

157. 3-hydroxy pravastatin exit into portal blood (MAR12377)
   3'-S-hydroxy-pravastatin [cytosol] -> 3'-S-hydroxy-pravastatin [extracellular]
   Evidence: PMID 11192473 Closed in the default model.

158. 3HPVSCOAhc (MAR12991)
   ATP + CoA + 3'-S-hydroxy-pravastatin -> AMP + PPi + 3'-S-hydroxy-pravastatin-CoA  (cytosol)

159. 3HPVSCOAitm (MAR12895)
   3'-S-hydroxy-pravastatin-CoA [mitochondria] <-> 3'-S-hydroxy-pravastatin-CoA [cytosol]

160. 3HPVSCOAitx (MAR12896)
   3'-S-hydroxy-pravastatin-CoA [cytosol] -> 3'-S-hydroxy-pravastatin-CoA [peroxisome] Closed in the default model.

161. beta oxidation of 3-S-hydroxy-pravastatin-CoA to tetranor-CoA in hepatocytes, peroxisomes (MAR12372), EC 1.3.3.6, 4.2.1.17, 1.1.1.35, 2.3.1.16
   2 CoA + 2 H2O + 2 NAD+ + O2 + 3'-S-hydroxy-pravastatin-CoA -> 2 acetyl-CoA + 2 H+ + 2 H2O2 + 2 NADH + 3'-S-hydroxy-pravastatin-tetranor-CoA  (peroxisome)
   Genes: ACAA1 or EHHADH or HSD17B4 or ACOX1
   Evidence: PMID 1680649 Closed in the default model.

162. 3HPVSTETCOAitx (MAR12898)
   3'-S-hydroxy-pravastatin-tetranor-CoA [peroxisome] -> 3'-S-hydroxy-pravastatin-tetranor-CoA [cytosol] Closed in the default model.

163. oxidation of pravastatin to desacyl pravastatin in hepatocytes (MAR12569), EC 1.14.13.-
   6 H+ + NADPH + 5 SAH + pravastatin -> 2 H2O + NADP+ + 5 SAM + desacyl dehydro-pravastatin  (endoplasmic reticulum)
   Genes: CYP3A4
   Evidence: PMID 9929499, 1680649, 9804052, 11192474

164. DSPVSitr (MAR12946)
   desacyl dehydro-pravastatin [endoplasmic reticulum] <-> desacyl dehydro-pravastatin [cytosol]

165. efflux of desacyl dehydro-pravastatin into bile (MAR12570)
   ATP [cytosol] + H2O [cytosol] + desacyl dehydro-pravastatin [cytosol] -> ADP [cytosol] + H+ [cytosol] + Pi [cytosol] + desacyl dehydro-pravastatin [extracellular]
   Genes: ABCC2 or ABCB11 or ABCG2
   Evidence: PMID 16714062, 17177112 Closed in the default model.

166. exit of desacyl dehydro-pravastatin into hepatic vein (MAR12571)
   desacyl dehydro-pravastatin [cytosol] <-> desacyl dehydro-pravastatin [extracellular]
   Evidence: PMID 1680649, 11192473, 9804052, 16714062, 18563955

167. glucuronidation of pravastatin in hepatocytes (MAR12822)
   UDP-glucuronate + pravastatin -> H+ + UDP + pravastatin glucuronide  (endoplasmic reticulum)
   Evidence: PMID 1680649, 11950779 Closed in the default model.

168. PVSGLUCitr (MAR12980)
   pravastatin glucuronide [endoplasmic reticulum] -> pravastatin glucuronide [cytosol] Closed in the default model.

169. efflux of pravastatin glucuronide into bile (MAR12823)
   ATP [cytosol] + H2O [cytosol] + pravastatin glucuronide [cytosol] -> ADP [cytosol] + H+ [cytosol] + Pi [cytosol] + pravastatin glucuronide [extracellular]
   Genes: ABCC2 or ABCB11 or ABCG2
   Evidence: PMID 16714062, 17177112 Closed in the default model.

170. exit of pravastatin glucuronide into hepatic vein (MAR12824)
   pravastatin glucuronide [cytosol] -> pravastatin glucuronide [extracellular]
   Evidence: PMID 1680649, 11192473, 9804052, 16714062, 18563955 Closed in the default model.

171. formation of triol metabolite of pravastatin in hepatocytes (MAR12869), EC 1.14.13.-
   2 H+ + 2 NADPH + 2 O2 + pravastatin -> H2O2 + 2 NADP+ + triol metabolite of pravastatin  (endoplasmic reticulum)
   Genes: CYP3A4
   Evidence: PMID 9929499, 1680649, 9804052, 11192474 Closed in the default model.

172. oxidation of triol metabolite to 3-keto-5,6,-dihydroxy-pravastatin in hepatocytes (MAR12406), EC 1.14.13.-
   H+ + NADPH + O2 + triol metabolite of pravastatin -> 2 H2O + NADP+ + 3-keto-5,6,-dihydroxy-pravastatin  (endoplasmic reticulum)
   Genes: CYP3A4
   Evidence: PMID 9929499, 1680649, 9804052, 11192474 Closed in the default model.

173. 56DHPVSitr (MAR12908)
   3-keto-5,6,-dihydroxy-pravastatin [endoplasmic reticulum] -> 3-keto-5,6,-dihydroxy-pravastatin [cytosol] Closed in the default model.

174. efflux of 3-keto-5,6,-dihydroxy-pravastatin into bile (MAR12407)
   ATP [cytosol] + H2O [cytosol] + 3-keto-5,6,-dihydroxy-pravastatin [cytosol] -> ADP [cytosol] + H+ [cytosol] + Pi [cytosol] + 3-keto-5,6,-dihydroxy-pravastatin [extracellular]
   Genes: ABCC2 or ABCB11 or ABCG2
   Evidence: PMID 16714062, 17177112 Closed in the default model.

175. exit of 3-keto-5,6,-dihydroxy-pravastatin into hepatic vein (MAR12408)
   3-keto-5,6,-dihydroxy-pravastatin [cytosol] -> 3-keto-5,6,-dihydroxy-pravastatin [extracellular]
   Evidence: PMID 1680649, 11192473, 9804052, 16714062, 18563955 Closed in the default model.

176. TRIPVSitr (MAR13019)
   triol metabolite of pravastatin [endoplasmic reticulum] -> triol metabolite of pravastatin [cytosol] Closed in the default model.

177. efflux of triol metabolite of pravastatin into bile (MAR12870)
   ATP [cytosol] + H2O [cytosol] + triol metabolite of pravastatin [cytosol] -> ADP [cytosol] + H+ [cytosol] + Pi [cytosol] + triol metabolite of pravastatin [extracellular]
   Genes: ABCC2 or ABCB11 or ABCG2
   Evidence: PMID 16714062, 17177112 Closed in the default model.

178. exit of triol metabolite of pravastatin into hepatic vein (MAR12871)
   triol metabolite of pravastatin [cytosol] -> triol metabolite of pravastatin [extracellular]
   Evidence: PMID 1680649, 11192473, 9804052, 16714062, 18563955 Closed in the default model.

179. efflux of fluvastatin into bile for excretion into faeces (MAR12725)
   ATP [cytosol] + H2O [cytosol] + fluvastatin [cytosol] -> ADP [cytosol] + H+ [cytosol] + Pi [cytosol] + fluvastatin [extracellular] Closed in the default model.

180. efflux of fluvastatin from enterocytes into portal blood (MAR12726)
   fluvastatin [cytosol] <-> fluvastatin [extracellular]
   Evidence: PMID 11368292

181. threo isomer formation of fluvastatin (MAR12854)
   fluvastatin -> threo-isomer of fluvastain  (cytosol)
   Evidence: PMID 8104114 Closed in the default model.

182. exit of threo-isomer of fluvastain into hepatic vein for excretion in urine (MAR12855)
   threo-isomer of fluvastain [cytosol] -> threo-isomer of fluvastain [extracellular]
   Evidence: PMID 8104114, 11368292 Closed in the default model.

183. FVSitx (MAR12948)
   fluvastatin [cytosol] -> fluvastatin [peroxisome] Closed in the default model.

184. formation of deoxy-fluvastatin-dinor (MAR12562), EC 1.3.3.6, 4.2.1.17, 1.1.1.35, 2.3.1.16
   CoA + H2O + NAD+ + fluvastatin -> acetyl-CoA + H+ + H2O2 + NADH + deoxy-fluvastatin-dinor  (peroxisome)
   Genes: ACAA1 or EHHADH or HSD17B4 or ACOX1
   Evidence: PMID 9804052, 8104114 Closed in the default model.

185. FVSCOAhc (MAR12994)
   ATP + CoA + fluvastatin -> AMP + PPi + fluvastatin-CoA form  (cytosol) Closed in the default model.

186. FVSCOAitx (MAR12949)
   fluvastatin-CoA form [cytosol] -> fluvastatin-CoA form [peroxisome] Closed in the default model.

187. beta oxidation (4 cycles) & CYP oxidation of fluvastatin-CoA to des-isoproylpropionic-acid-fluvastatin-CoA in hepatocytes (MAR12808), EC 1.3.3.6, 4.2.1.17, 1.1.1.35, 2.3.1.16, 1.14.13.-
   4 CoA + 2 H2O + 4 NAD+ + NADPH + 2 O2 + fluvastatin-CoA form -> 4 acetyl-CoA + 3 H+ + 2 H2O2 + 4 NADH + NADP+ + des-isoproylpropionic-acid-fluvastatin-CoA  (peroxisome)
   Genes: ACAA1 or EHHADH or HSD17B4 or CYP2C9 or ACOX1
   Evidence: PMID 9804052, 8104114 Closed in the default model.

188. PROFVSCOAitx (MAR12973)
   des-isoproylpropionic-acid-fluvastatin-CoA [peroxisome] -> des-isoproylpropionic-acid-fluvastatin-CoA [cytosol] Closed in the default model.

189. thioesterase/ hydrolase for release of des-isoproylpropionic-acid-fluvastatin in hepatocytes (MAR12809)
   H2O + 2 SAM + des-isoproylpropionic-acid-fluvastatin-CoA -> CoA + 2 H+ + 2 SAH + des-isoproylpropionic-acid-fluvastatin  (cytosol)
   Evidence: PMID 9804052, 8104114 Closed in the default model.

190. exit of des-isoproylpropionic-acid-fluvastatin into hepatic vein (MAR12810)
   des-isoproylpropionic-acid-fluvastatin [cytosol] -> des-isoproylpropionic-acid-fluvastatin [extracellular]
   Evidence: PMID 8104114, 11368292 Closed in the default model.

191. FVSitr (MAR13023)
   fluvastatin [cytosol] -> fluvastatin [endoplasmic reticulum] Closed in the default model.

192. oxidation of fluvastatin to 5-hydroxy-fluvastatin in hepatocytes (MAR12414), EC 1.14.13.-, 1.14.14.1
   H+ + NADPH + O2 + fluvastatin -> H2O + NADP+ + 5-hydroxy-fluvastatin  (endoplasmic reticulum)
   Genes: CYP2D6 or CYP2C9 or CYP2C8 or CYP3A4
   Evidence: PMID 10064574, 11368292, 8104114, 9804052 Closed in the default model.

193. glucuronidation of 5-hydroxy-fluvastatin (MAR12412)
   UDP-glucuronate + 5-hydroxy-fluvastatin -> H+ + UDP + 5-hydroxy-fluvastatin-glucuronide  (endoplasmic reticulum)
   Evidence: PMID 8104114 Closed in the default model.

194. glucuronidation of 6-hydroxy-fluvastatin (MAR12444)
   UDP-glucuronate + 5-hydroxy-fluvastatin -> H+ + UDP + 6-hydroxy-fluvastatin-glucuronide  (endoplasmic reticulum)
   Evidence: PMID 8104114 Closed in the default model.

195. 5OHFVSitr (MAR12910)
   5-hydroxy-fluvastatin [endoplasmic reticulum] -> 5-hydroxy-fluvastatin [cytosol] Closed in the default model.

196. efflux of 5-hydroxy-fluvastatin into bile for excretion into faeces (MAR12415)
   ATP [cytosol] + H2O [cytosol] + 5-hydroxy-fluvastatin [cytosol] -> ADP [cytosol] + H+ [cytosol] + Pi [cytosol] + 5-hydroxy-fluvastatin [extracellular] Closed in the default model.

197. oxidation of fluvastatin to 6-hydroxy-fluvastatin in hepatocytes (MAR12446), EC 1.14.13.-
   H+ + NADPH + O2 + fluvastatin -> H2O + NADP+ + 6-hydroxy-fluvastatin  (endoplasmic reticulum)
   Genes: CYP2C9
   Evidence: PMID 10064574, 11368292, 8104114, 9804052 Closed in the default model.

198. oxidation of fluvastatin to N-desisopropyl-fluvastatin in hepatocytes (MAR12564), EC 1.14.13.-
   4 H+ + NADPH + O2 + 3 SAH + fluvastatin -> H2O2 + NADP+ + 3 SAM + N-desisopropyl-fluvastatin  (endoplasmic reticulum)
   Genes: CYP2C9
   Evidence: PMID 10064574, 11368292, 8104114, 9804052 Closed in the default model.

199. glucuronidation of fluvastatin (MAR12720)
   UDP-glucuronate + fluvastatin -> H+ + UDP + fluvstatin-glucuronide  (endoplasmic reticulum)
   Evidence: PMID 15801541, 11950779, 8104114 Closed in the default model.

200. spontaneous conversion of glucuronide to trans-lactone-fluvastatin in hepatocytes (MAR12857)
   fluvstatin-glucuronide -> glucuronate + trans-lactone-fluvastatin  (endoplasmic reticulum)
   Evidence: PMID 15801541, 11950779, 8104114 Closed in the default model.

201. hydrolysis of lactone to fluvastatin in hepatocytes (MAR12724)
   H2O + trans-lactone-fluvastatin -> fluvastatin  (endoplasmic reticulum)
   Evidence: PMID 15801541, 11950779, 8104114 Closed in the default model.

202. TLACFVSitr (MAR12984)
   trans-lactone-fluvastatin [endoplasmic reticulum] -> trans-lactone-fluvastatin [cytosol] Closed in the default model.

203. exit of trans-lactone-fluvastatin into hepatic vein for excretion in urine (MAR12858)
   trans-lactone-fluvastatin [cytosol] -> trans-lactone-fluvastatin [extracellular]
   Evidence: PMID 8104114, 11368292 Closed in the default model.

204. conversion of lactone to acid form of atorvastatin in hepatocytes (MAR12511), EC 3.1.1.2
   H2O + atorvastatin-lactone -> H+ + atorvastatin-acid  (cytosol)
   Genes: PON3
   Evidence: PMID 11038166, 14531725, 11950779 Closed in the default model.

205. uptake of atorvastatin by enterocytes by MCT1 (MAR12509)
   H+ [extracellular] + atorvastatin-acid [extracellular] <-> H+ [cytosol] + atorvastatin-acid [cytosol]
   Genes: SLC16A1
   Evidence: PMID 10751037, 14695265, 9639576

206. efflux of atorvastatin acid by P-gp from the enterocytes into lumen (MAR12514), EC 3.6.3.44
   ATP [cytosol] + H2O [cytosol] + atorvastatin-acid [cytosol] -> ADP [cytosol] + H+ [cytosol] + Pi [cytosol] + atorvastatin-acid [extracellular]
   Genes: ABCB1
   Evidence: PMID 10751037, 15616150

207. passive diffusion of atorvastatin into enterocytes (MAR12513)
   atorvastatin-acid [extracellular] -> atorvastatin-acid [cytosol]
   Evidence: PMID 21710988, 14531725 Closed in the default model.

208. lactonization of atorvastatin in hepatocytes (MAR12520)
   ATP + atorvastatin-acid -> AMP + PPi + atorvastatin-lactone  (cytosol)
   Evidence: PMID 11038166, 14531725, 11950779 Closed in the default model.

209. efflux of atorvastatin lactone by P-gp from the enterocytes into lumen (MAR12523), EC 3.6.3.44
   ATP [cytosol] + H2O [cytosol] + atorvastatin-lactone [cytosol] -> ADP [cytosol] + H+ [cytosol] + Pi [cytosol] + atorvastatin-lactone [extracellular]
   Genes: ABCB1
   Evidence: PMID 15616150

210. passive diffusion of atorvastatin lactone into hepatocytes (MAR12522)
   atorvastatin-lactone [extracellular] -> atorvastatin-lactone [cytosol]
   Evidence: PMID 21710988, 14531725 Closed in the default model.

211. ATVLACitr (MAR13010)
   atorvastatin-lactone [cytosol] <-> atorvastatin-lactone [endoplasmic reticulum]

212. oxidation of atorvastatin lactone to 2-hydroxy-atorvastatin-lactone in hepatocytes (MAR12349), EC 1.14.13.-, 1.14.14.1
   H+ + NADPH + O2 + atorvastatin-lactone -> H2O + NADP+ + 2-hydroxy-atorvastatin-lactone / ortho-hydroxy-atorvastatin lactone  (endoplasmic reticulum)
   Genes: CYP3A5 or CYP3A4
   Evidence: PMID 14531725, 9804052, 12036392, 15998357, 16388406, 18720283

213. glucuronidation of 2-hydroxy-atorvastatin-lactone in hepatocytes (MAR12347), EC 2.4.1.17
   UDP-glucuronate + 2-hydroxy-atorvastatin-lactone / ortho-hydroxy-atorvastatin lactone -> H+ + UDP + 2-hydroxy-atorvastatin-lactone-glucuronide  (endoplasmic reticulum)
   Genes: UGT1A3 or UGT1A4
   Evidence: PMID 17470524, 16258024

214. 2HATVLACGLUCitr (MAR12885)
   2-hydroxy-atorvastatin-lactone-glucuronide [endoplasmic reticulum] <-> 2-hydroxy-atorvastatin-lactone-glucuronide [cytosol]

215. efflux of 2-hydroxy-atorvastatin-lactone-glucuronide into bile (MAR12348)
   ATP [cytosol] + H2O [cytosol] + 2-hydroxy-atorvastatin-lactone-glucuronide [cytosol] -> ADP [cytosol] + H+ [cytosol] + Pi [cytosol] + 2-hydroxy-atorvastatin-lactone-glucuronide [extracellular]
   Genes: ABCC2 or ABCB1
   Evidence: PMID 17470524, 16258024

216. oxidation of atorvastatin lactone to 4-hydroxy-atorvastatin-lactone in hepatocytes (MAR12397), EC 1.14.13.-, 1.14.14.1
   H+ + NADPH + O2 + atorvastatin-lactone -> H2O + NADP+ + 4-hydroxy-atorvastatin-lactone / para-hydroxy-atorvastatin lactone  (endoplasmic reticulum)
   Genes: CYP3A5 or CYP3A4
   Evidence: PMID 14531725, 9804052, 12036392, 15998357, 16388406, 18720283

217. 4HATVLACitr (MAR12905)
   4-hydroxy-atorvastatin-lactone / para-hydroxy-atorvastatin lactone [endoplasmic reticulum] <-> 4-hydroxy-atorvastatin-lactone / para-hydroxy-atorvastatin lactone [cytosol]

218. conversion of 4-hydroxy-atorvastatin-lactone to its acid form in hepatocytes (MAR12393), EC 3.1.1.2
   H2O + 4-hydroxy-atorvastatin-lactone / para-hydroxy-atorvastatin lactone -> H+ + 4-hydroxy-atorvastatin-acid / para-hydroxy-atorvastatin acid  (cytosol)
   Genes: PON3
   Evidence: PMID 11038166, 14531725, 11950779 Closed in the default model.

219. efflux of 4-hydroxy-atorvastatin-acid into bile (MAR12394)
   ATP [cytosol] + H2O [cytosol] + 4-hydroxy-atorvastatin-acid / para-hydroxy-atorvastatin acid [cytosol] -> ADP [cytosol] + H+ [cytosol] + Pi [cytosol] + 4-hydroxy-atorvastatin-acid / para-hydroxy-atorvastatin acid [extracellular]
   Genes: ABCC2 or ABCB1
   Evidence: PMID 17470524, 16258024 Closed in the default model.

220. efflux of 4-hydroxy-atorvastatin-acid into portal blood (MAR12395)
   4-hydroxy-atorvastatin-acid / para-hydroxy-atorvastatin acid [cytosol] <-> 4-hydroxy-atorvastatin-acid / para-hydroxy-atorvastatin acid [extracellular]
   Evidence: PMID 14531725, 9804052, 12036392, 18720283

221. conversion of 4-hydroxy-atorvastatin-lactone to its acid form in hepatocytes (MAR12398)
   ATP + 4-hydroxy-atorvastatin-acid / para-hydroxy-atorvastatin acid -> AMP + PPi + 4-hydroxy-atorvastatin-lactone / para-hydroxy-atorvastatin lactone  (cytosol)
   Evidence: PMID 11038166, 14531725, 11950779 Closed in the default model.

222. efflux of 4-hydroxy-atorvastatin-lactone into bile (MAR12399)
   ATP [cytosol] + H2O [cytosol] + 4-hydroxy-atorvastatin-lactone / para-hydroxy-atorvastatin lactone [cytosol] -> ADP [cytosol] + H+ [cytosol] + Pi [cytosol] + 4-hydroxy-atorvastatin-lactone / para-hydroxy-atorvastatin lactone [extracellular]
   Genes: ABCC2 or ABCB1
   Evidence: PMID 17470524, 16258024 Closed in the default model.

223. efflux of 4-hydroxy-atorvastatin-lactone into portal blood (MAR12400)
   4-hydroxy-atorvastatin-lactone / para-hydroxy-atorvastatin lactone [cytosol] -> 4-hydroxy-atorvastatin-lactone / para-hydroxy-atorvastatin lactone [extracellular]
   Evidence: PMID 14531725, 9804052, 12036392, 18720283 Closed in the default model.

224. glucuronidation of atorvastatin lactone to atorvastain lactone ether glucuronide (G3) in hepatocytes (MAR12517), EC 2.4.1.17
   UDP-glucuronate + atorvastatin-lactone -> H+ + UDP + atorvastatin-lactone-ether-glucuronide / G3  (endoplasmic reticulum)
   Genes: UGT2B7 or UGT1A1 or UGT1A8 or UGT1A3 or UGT1A4
   Evidence: PMID 17470524 Closed in the default model.

225. spontaneous conversion of atorvastain lactone ether glucuronide (G3) to atorvastatin-lactone in hepatocytes (MAR12521)
   H2O + atorvastatin-lactone-ether-glucuronide / G3 -> glucuronate + atorvastatin-lactone  (endoplasmic reticulum)
   Evidence: PMID 17470524 Closed in the default model.

226. ATVACIDitr (MAR13009)
   atorvastatin-acid [cytosol] -> atorvastatin-acid [endoplasmic reticulum] Closed in the default model.

227. oxidation of atorvastatin acid to 2-hydroxy-atorvastatin-acid in hepatocytes (MAR12342), EC 1.14.13.-, 1.14.14.1
   H+ + NADPH + O2 + atorvastatin-acid -> H2O + NADP+ + 2-hydroxy-atorvastatin-acid / ortho-hydroxy-atorvastatin acid  (endoplasmic reticulum)
   Genes: CYP3A5 or CYP2C8 or CYP3A4
   Evidence: PMID 14531725, 9804052, 12036392, 15998357, 16388406, 18720283 Closed in the default model.

228. glucuronidation of 2-hydroxy-atorvastatin-acid in hepatocytes (MAR12340), EC 2.4.1.17
   UDP-glucuronate + 2-hydroxy-atorvastatin-acid / ortho-hydroxy-atorvastatin acid -> UDP + 2-hydroxy-atorvastatin-acyl-glucuronide  (endoplasmic reticulum)
   Genes: UGT1A3 or UGT1A4
   Evidence: PMID 17470524, 16258024 Closed in the default model.

229. 2HATVACIDGLUCitr (MAR12884)
   2-hydroxy-atorvastatin-acyl-glucuronide [endoplasmic reticulum] -> 2-hydroxy-atorvastatin-acyl-glucuronide [cytosol] Closed in the default model.

230. efflux of 2-hydroxy-atorvastatin-acyl-glucuronide into bile (MAR12341)
   ATP [cytosol] + H2O [cytosol] + 2-hydroxy-atorvastatin-acyl-glucuronide [cytosol] -> ADP [cytosol] + H+ [cytosol] + Pi [cytosol] + 2-hydroxy-atorvastatin-acyl-glucuronide [extracellular]
   Genes: ABCC2 or ABCB1
   Evidence: PMID 17470524, 16258024 Closed in the default model.

231. 2HATVACIDitr (MAR13026)
   2-hydroxy-atorvastatin-acid / ortho-hydroxy-atorvastatin acid [endoplasmic reticulum] -> 2-hydroxy-atorvastatin-acid / ortho-hydroxy-atorvastatin acid [cytosol] Closed in the default model.

232. conversion of 2-hydroxy-atorvastatin-acid to its lactone form in hepatocytes (MAR12339)
   ATP + 2-hydroxy-atorvastatin-acid / ortho-hydroxy-atorvastatin acid -> AMP + PPi + 2-hydroxy-atorvastatin-lactone / ortho-hydroxy-atorvastatin lactone  (cytosol)
   Evidence: PMID 11038166, 14531725, 11950779 Closed in the default model.

233. conversion of 2-hydroxy-atorvastatin-lactone to its acid form in hepatocytes (MAR12343), EC 3.1.1.2
   H2O + 2-hydroxy-atorvastatin-lactone / ortho-hydroxy-atorvastatin lactone -> H+ + 2-hydroxy-atorvastatin-acid / ortho-hydroxy-atorvastatin acid  (cytosol)
   Genes: PON3
   Evidence: PMID 11038166, 14531725, 11950779 Closed in the default model.

234. efflux of 2-hydroxy-atorvastatin-acid into bile (MAR12344)
   ATP [cytosol] + H2O [cytosol] + 2-hydroxy-atorvastatin-acid / ortho-hydroxy-atorvastatin acid [cytosol] -> ADP [cytosol] + H+ [cytosol] + Pi [cytosol] + 2-hydroxy-atorvastatin-acid / ortho-hydroxy-atorvastatin acid [extracellular]
   Genes: ABCC2 or ABCB1
   Evidence: PMID 17470524, 16258024 Closed in the default model.

235. efflux of 2-hydroxy-atorvastatin-acid into portal blood (MAR12345)
   2-hydroxy-atorvastatin-acid / ortho-hydroxy-atorvastatin acid [cytosol] <-> 2-hydroxy-atorvastatin-acid / ortho-hydroxy-atorvastatin acid [extracellular]
   Evidence: PMID 14531725, 9804052, 12036392, 18720283

236. efflux of 2-hydroxy-atorvastatin-lactone into bile (MAR12350)
   ATP [cytosol] + H2O [cytosol] + 2-hydroxy-atorvastatin-lactone / ortho-hydroxy-atorvastatin lactone [cytosol] -> ADP [cytosol] + H+ [cytosol] + Pi [cytosol] + 2-hydroxy-atorvastatin-lactone / ortho-hydroxy-atorvastatin lactone [extracellular]
   Genes: ABCC2 or ABCB1
   Evidence: PMID 17470524, 16258024 Closed in the default model.

237. efflux of 2-hydroxy-atorvastatin-lactone into portal blood (MAR12351)
   2-hydroxy-atorvastatin-lactone / ortho-hydroxy-atorvastatin lactone [cytosol] <-> 2-hydroxy-atorvastatin-lactone / ortho-hydroxy-atorvastatin lactone [extracellular]
   Evidence: PMID 14531725, 9804052, 12036392, 18720283

238. oxidation of atorvastatin acid to 4-hydroxy-atorvastatin-acid in hepatocytes (MAR12392), EC 1.14.13.-, 1.14.14.1
   H+ + NADPH + O2 + atorvastatin-acid -> H2O + NADP+ + 4-hydroxy-atorvastatin-acid / para-hydroxy-atorvastatin acid  (endoplasmic reticulum)
   Genes: CYP3A5 or CYP2C8 or CYP3A4
   Evidence: PMID 14531725, 9804052, 12036392, 15998357, 16388406, 18720283 Closed in the default model.

239. 4HATVACIDitr (MAR12904)
   4-hydroxy-atorvastatin-acid / para-hydroxy-atorvastatin acid [endoplasmic reticulum] -> 4-hydroxy-atorvastatin-acid / para-hydroxy-atorvastatin acid [cytosol] Closed in the default model.

240. glucuronidation of atorvastatin to atorvastatin acyl glucuronide (G2) in hepatocytes (MAR12515), EC 2.4.1.17
   UDP-glucuronate + atorvastatin-acid -> UDP + atorvastatin-acyl-glucuronide / G2  (endoplasmic reticulum)
   Genes: UGT2B7 or UGT1A1 or UGT1A8 or UGT1A3 or UGT1A4
   Evidence: PMID 17470524 Closed in the default model.

241. spontaneous conversion of glucuronide (G2) to lactone form of atorvastatin (MAR12519)
   atorvastatin-acyl-glucuronide / G2 -> glucuronate + atorvastatin-lactone  (endoplasmic reticulum)
   Evidence: PMID 17470524 Closed in the default model.

242. glucuronidation of atorvastatin to atorvastatin ether glucuronide (G1) in hepatocytes (MAR12516), EC 2.4.1.17
   2 UDP-glucuronate + atorvastatin-acid -> 2 H+ + 2 UDP + atorvastatin-ether-glucuronide -G1  (endoplasmic reticulum)
   Genes: UGT1A9 or UGT1A3 or UGT1A4
   Evidence: PMID 17470524 Closed in the default model.

243. spontaneous conversion of atorvastatin ether glucuronide (G1) to atorvastatin-acid (MAR12512)
   2 H2O + atorvastatin-ether-glucuronide -G1 -> 2 glucuronate + atorvastatin-acid  (endoplasmic reticulum)
   Evidence: PMID 17470524 Closed in the default model.

244. exit of rosuvastatin into hepatic vein (MAR12834)
   rosuvastatin [cytosol] -> rosuvastatin [extracellular]
   Evidence: PMID 11256847, 14693307 Closed in the default model.

245. RSVitr (MAR13018)
   rosuvastatin [cytosol] -> rosuvastatin [endoplasmic reticulum] Closed in the default model.

246. demethylation of rosuvastatin in hepatocytes (MAR12792), EC 1.14.13.-
   H+ + NADPH + O2 + 2 SAH + rosuvastatin -> H2O2 + NADP+ + 2 SAM + N-desmethyl-rosuvastatin  (endoplasmic reticulum)
   Genes: CYP2C9 or CYP2C19
   Evidence: PMID 14693307, 11256847, 22108655 Closed in the default model.

247. glucuronidation of rosuvastatin in hepatocytes (MAR12829)
   2 UDP-glucuronate + rosuvastatin -> 2 UDP + rosuvastatin-glucuronide  (endoplasmic reticulum)
   Evidence: PMID 14693307, 11256847, 22108655 Closed in the default model.

248. spontaneous conversion to rosuvastatin-5S-lactone in hepatocytes (MAR12830)
   rosuvastatin-glucuronide -> 2 glucuronate + rosuvastatin-5S-lactone  (endoplasmic reticulum)
   Evidence: PMID 14693307, 11256847, 22108655, 11950779, 15801541 Closed in the default model.

249. beta-glucuronidase of rosuvastatin-glucuronide in hepatocytes (MAR12833)
   2 H2O + rosuvastatin-glucuronide -> 2 glucuronate + 2 H+ + rosuvastatin  (endoplasmic reticulum)
   Evidence: PMID 14693307, 11256847, 22108655, 11950779, 15801541 Closed in the default model.

250. efflux of thiomethyl-sulphoxide-acetaminophen-glucuronide into hepatic vein (MAR12872)
   ATP [cytosol] + H2O [cytosol] + thiomethyl-sulphoxide-acetaminophen-glucuronide [cytosol] -> ADP [cytosol] + H+ [cytosol] + Pi [cytosol] + thiomethyl-sulphoxide-acetaminophen-glucuronide [extracellular]
   Evidence: PMID 1026559, 11215692 Closed in the default model.

251. 3ISPVSitr (MAR12900)
   3-alpha-iso-pravastatin [endoplasmic reticulum] -> 3-alpha-iso-pravastatin [cytosol] Closed in the default model.

252. 3OHACMPitr (MAR12902)
   3-hydroxy-acetaminophen [cytosol] -> 3-hydroxy-acetaminophen [endoplasmic reticulum] Closed in the default model.

253. 5OHFVSGLUitr (MAR12911)
   5-hydroxy-fluvastatin-glucuronide [cytosol] -> 5-hydroxy-fluvastatin-glucuronide [endoplasmic reticulum] Closed in the default model.

254. 6CSMVitr (MAR12914)
   6'-beta-carboxy-simvastatin-lactone form [cytosol] -> 6'-beta-carboxy-simvastatin-lactone form [endoplasmic reticulum] Closed in the default model.

255. 6HMSMVitr (MAR12917)
   6'-beta-hydroxy-methyl-simvastatin-lactone form [cytosol] -> 6'-beta-hydroxy-methyl-simvastatin-lactone form [endoplasmic reticulum] Closed in the default model.

256. 6OHFVSitr (MAR12921)
   6-hydroxy-fluvastatin [cytosol] -> 6-hydroxy-fluvastatin [endoplasmic reticulum] Closed in the default model.

257. 6OHFVSGLUitr (MAR12922)
   6-hydroxy-fluvastatin-glucuronide [cytosol] -> 6-hydroxy-fluvastatin-glucuronide [endoplasmic reticulum] Closed in the default model.

258. AM1ACCSitr (MAR12929)
   AM1Ac (cyclosporine) [cytosol] -> AM1Ac (cyclosporine) [endoplasmic reticulum] Closed in the default model.

259. AM1CGLCitr (MAR12933)
   AM1c-glucuronide (cyclosporine) [cytosol] -> AM1c-glucuronide (cyclosporine) [endoplasmic reticulum] Closed in the default model.

260. CARIBUPGLU_Sitr (MAR12937)
   S-carboxy ibuprofen glucuronide [cytosol] -> S-carboxy ibuprofen glucuronide [endoplasmic reticulum] Closed in the default model.

261. CRVSM31itr (MAR12942)
   cerivastatin-M31 [cytosol] -> cerivastatin-M31 [endoplasmic reticulum] Closed in the default model.

262. DEOXFVSitx (MAR12944)
   deoxy-fluvastatin-dinor [cytosol] -> deoxy-fluvastatin-dinor [peroxisome] Closed in the default model.

263. DESFVSitr (MAR12945)
   N-desisopropyl-fluvastatin [cytosol] -> N-desisopropyl-fluvastatin [endoplasmic reticulum] Closed in the default model.

264. EPOXTACitr (MAR12947)
   31-O-Desmethyl,19-Hydroxy,37, 39-Epoxy-tacrolimus [cytosol] -> 31-O-Desmethyl,19-Hydroxy,37, 39-Epoxy-tacrolimus [endoplasmic reticulum] Closed in the default model.

265. FVSTETitr (MAR12950)
   des-isopropyl-dihydro-fluvastatin-tetranor [cytosol] -> des-isopropyl-dihydro-fluvastatin-tetranor [endoplasmic reticulum] Closed in the default model.

266. glucuronidation of des-isopropyl-dihydro-fluvastatin-tetranor (MAR12721)
   UDP-glucuronate + des-isopropyl-dihydro-fluvastatin-tetranor -> H+ + UDP + des-isopropyl-dihydro-fluvastatin-tetranor-glucuronide  (endoplasmic reticulum)
   Evidence: PMID 8104114 Closed in the default model.

267. FVSTETGLUitr (MAR12951)
   des-isopropyl-dihydro-fluvastatin-tetranor-glucuronide [cytosol] -> des-isopropyl-dihydro-fluvastatin-tetranor-glucuronide [endoplasmic reticulum] Closed in the default model.

268. GLC3MEACPitr (MAR12952)
   glucuronide-conjugate of 3-methoxy-acetaminophen [cytosol] -> glucuronide-conjugate of 3-methoxy-acetaminophen [endoplasmic reticulum] Closed in the default model.

269. GTACMPitr (MAR12954)
   glucuronide-thiomethyl-acetaminophen conjugate [cytosol] -> glucuronide-thiomethyl-acetaminophen conjugate [endoplasmic reticulum] Closed in the default model.

270. LSTN1GLUCitr (MAR12958)
   Losartan-N1-glucuronide [cytosol] -> Losartan-N1-glucuronide [endoplasmic reticulum] Closed in the default model.

271. LSTNM1itr (MAR12960)
   Losartan-M1 [cytosol] -> Losartan-M1 [endoplasmic reticulum] Closed in the default model.

272. LSTNM2itr (MAR12961)
   Losartan-M2 [cytosol] -> Losartan-M2 [endoplasmic reticulum] Closed in the default model.

273. LSTNM4itr (MAR12962)
   Losartan-M4 (glucuronide derivative) [cytosol] -> Losartan-M4 (glucuronide derivative) [endoplasmic reticulum] Closed in the default model.

274. LSTNM5itr (MAR12963)
   Losartan-M5 [cytosol] -> Losartan-M5 [endoplasmic reticulum] Closed in the default model.

275. NDERSVitr (MAR12970)
   N-desmethyl-rosuvastatin [cytosol] -> N-desmethyl-rosuvastatin [endoplasmic reticulum] Closed in the default model.

276. PTVSTM3itr (MAR12978)
   pitavastatin-M3 [cytosol] -> pitavastatin-M3 [endoplasmic reticulum] Closed in the default model.

277. RSVLACitr (MAR12981)
   rosuvastatin-5S-lactone [cytosol] -> rosuvastatin-5S-lactone [endoplasmic reticulum] Closed in the default model.

278. TMDM3itr (MAR12988)
   Torasemide-M3 [cytosol] -> Torasemide-M3 [endoplasmic reticulum] Closed in the default model.

279. TMDM5itr (MAR12989)
   Torasemide-M5 [cytosol] -> Torasemide-M5 [endoplasmic reticulum] Closed in the default model.

280. TSACMGLUCitr (MAR12990)
   thiomethyl-sulphoxide-acetaminophen-glucuronide [cytosol] -> thiomethyl-sulphoxide-acetaminophen-glucuronide [endoplasmic reticulum] Closed in the default model.

281. H2O2itr (MAR13002)
   H2O2 [endoplasmic reticulum] -> H2O2 [cytosol]
   MetaNetX MNXR98640 Closed in the default model.

282. UDPRIBc (MAR13003)
   H2O + NAD+ + UDP-glucuronate -> CO2 + NADH + udp-ribose  (cytosol) Closed in the default model.

283. PAPSitr (MAR13005)
   PAPS [endoplasmic reticulum] -> PAPS [cytosol] Closed in the default model.

284. sulphation of acetaminophen in hepatocytes (MAR12468), EC 2.8.2.1
   PAPS + acetaminophen/paracetamol -> H+ + PAP + sulphate-conjugate-acetaminophen  (cytosol)
   Genes: SULT1A1
   Evidence: PMID 2088871, 11535246, 9194521, 11215692 Closed in the default model.

285. efflux of acetaminophen-sulphate into hepatic vein (MAR12850)
   ATP [cytosol] + H2O [cytosol] + sulphate-conjugate-acetaminophen [cytosol] -> ADP [cytosol] + H+ [cytosol] + Pi [cytosol] + sulphate-conjugate-acetaminophen [extracellular]
   Genes: ABCC3 or ABCC4
   Evidence: PMID 17640958 Closed in the default model.